Thiamine metabolism in Chlamydia pneumoniae J138
Subsystem of 138677.3 (emmamglass/Bacterial_Pathogens_GENRE_Database), a genome-scale metabolic model of Chlamydia pneumoniae J138. It holds 3 reactions and 2 genes.
The model file names no subsystems; reactions are grouped by the subsystem or pathway that their identifiers have in BiGG, VMH, KEGG or MetaCyc, so a group may be only a fragment of its pathway.
Identifiers like psuu:Psuf_007680 are KEGG genes, often of other species, which seem to stand in for this genome's matching genes.

1. Thiamin Diphosphate Phosphohydrolase, EC 3.6.1.15
   H2O + TPP <-> Phosphate + H+ + Thiamine phosphate  (cytosol)
   Genes: psuu:Psuf_007680

2. Rxnqt-4191.D, EC 3.1.3.-, 3.1.3.100, 3.1.3.2
   Thiamine phosphate + H2O -> Thiamin + Phosphate + H+  (cytosol)
   Genes: psuu:Psuf_007680

3. 1-Deoxy-D-Xylulose-5-Phosphate Synthase, EC 2.2.1.7
   Pyruvate + H+ + Glyceraldehyde3-phosphate -> CO2 + 1-deoxy-D-xylulose5-phosphate  (cytosol)
   Genes: cpn:CPn1060